Lipopolysaccharide biosynthesis in Blattabacterium sp. (Mastotermes darwiniensis) str. MADAR
Subsystem of KBase model GCF_000233435.1, a genome-scale metabolic model of Blattabacterium sp. (Mastotermes darwiniensis) str. MADAR. It holds 18 reactions and 1 gene.
The model file names no subsystems; reactions are grouped by the subsystem or pathway that their identifiers have in BiGG, VMH, KEGG or MetaCyc, so a group may be only a fragment of its pathway.

- Sedoheptulose7-phosphate => D-Glycero-D-manno-heptose7-phosphate in the cytosol. D-glycero-beta-D-manno-heptose-7-phosphate aldose-ketose-isomerase (EC 5.3.1.28), no gene assigned.
- ATP + D-Glycero-D-manno-heptose7-phosphate => ADP + H+ + D-Glycero-D-manno-heptose1-7-bisphosphate in the cytosol. ATP:D-glycero-beta-D-manno-heptose 7-phosphate 1-phosphotransferase (EC 2.7.1.167), no gene assigned.
- H2O + D-Glycero-D-manno-heptose1-7-bisphosphate => Phosphate + D-Glycero-D-manno-heptose1-phosphate in the cytosol. D-glycero-beta-D-manno-heptose 1,7-bisphosphate 7-phosphohydrolase (EC 3.1.3.82), no gene assigned.
- ATP + D-Glycero-D-manno-heptose1-phosphate => PPi + ADP-D-glycero-D-manno-heptose in the cytosol. ATP:D-glycero-beta-D-manno-heptose 1-phosphate adenylyltransferase (EC 2.7.7.70), no gene assigned.
- ADP-D-glycero-D-manno-heptose => ADP-L-glycero-D-manno-heptose in the cytosol. ADP-D-glycero-D-manno-heptose 6-epimerase (EC 5.1.3.20), no gene assigned.
- H2O + Phosphoenolpyruvate + D-Arabinose5-phosphate => Phosphate + 3-Deoxy-D-manno-octulosonate8-phosphate in the cytosol. phosphoenolpyruvate:D-arabinose-5-phosphate C-(1-carboxyvinyl)transferase (phosphate-hydrolysing, 2-carboxy-2-oxoethyl-forming) (EC 2.5.1.55, 4.1.2.16), no gene assigned.
- H2O + 3-Deoxy-D-manno-octulosonate8-phosphate => Phosphate + KDO in the cytosol. 3-Deoxy-D-manno-octulosonate-8-phosphate 8-phosphohydrolase (EC 3.1.3.45), encoded by MADAR_RS02035.
- CTP + KDO => PPi + H+ + CMP-KDO in the cytosol. CTP:3-deoxy-D-manno-octulosonate cytidylyltransferase (EC 2.7.7.38), no gene assigned.
- CMP-KDO + Lipid IV(A) => CMP + H+ + KDO-lipid IV(A) in the cytosol. CMP-3-deoxy-D-manno-oct-2-ulosonate:lipid IVA 3-deoxy-D-manno-oct-2-ulosonate transferase (EC 2.4.99.12), no gene assigned.
- CMP-KDO + KDO-lipid IV(A) => CMP + H+ + kdo2-lipid iva in the cytosol. CMP-3-deoxy-D-manno-oct-2-ulosonate:(KDO)-lipid IVA 3-deoxy-D-manno-oct-2-ulosonate transferase (EC 2.4.99.13), no gene assigned.
- kdo2-lipid iva + Dodecanoyl-ACP => Lauroyl-KDO2-lipid IV(A) + ACP in the cytosol. Endotoxin Synthesis (lauroyl transferase) (EC 2.3.1.-, 2.3.1.241), no gene assigned.
- Lauroyl-KDO2-lipid IV(A) + Myristoyl-ACP => kdo2-lipid a + ACP in the cytosol. Endotoxin Synthesis (myristoyl transferase) (EC 2.3.1.-), no gene assigned.
- UDP-N-acetylglucosamine + H+ + HMA => UDP-3-O-(beta-hydroxymyristoyl)-N-acetylglucosamine + ACP in the cytosol. (R)-3-Hydroxytetradecanoly-[acyl-carrier-protein]:UDP-N-acetyl-glucosamine 3-O-(3-hydroxytetradecanoyl)transferase (EC 2.3.1.129), no gene assigned.
- H2O + UDP-3-O-(beta-hydroxymyristoyl)-N-acetylglucosamine => Acetate + UDP-3-O-(beta-hydroxymyristoyl)-D-glucosamine in the cytosol. UDP-3-O-[(3R)-3-hydroxymyristoyl]-N-acetylglucosamine amidohydrolase (EC 3.5.1.108), no gene assigned.
- UDP-3-O-(beta-hydroxymyristoyl)-D-glucosamine + HMA => UDP-2,3-bis(3-hydroxytetradecanoyl)glucosamine + ACP in the cytosol. (3R)-3-hydroxymyristoyl-[acyl-carrier protein]:UDP-3-O-[(3R)-3-hydroxymyristoyl]-alpha-D-glucosamine N-acetyltransferase (EC 2.3.1.191), no gene assigned.
- UDP-2,3-bis(3-hydroxytetradecanoyl)glucosamine + Lipid X => UDP + Lipid A disaccharide in the cytosol. UDP-2,3-bis(3-hydroxytetradecanoyl)glucosamine:2,3-bis-(3-hydroxytetradecanoyl)-alpha-D-glucosaminyl-1-phosphate 2,3-bis(3-hydroxytetradecanoyl)-glucosaminyltransferase (EC 2.4.1.182), no gene assigned.
- ATP + Lipid A disaccharide => ADP + H+ + Lipid IV(A) in the cytosol. ATP:2,3,2',3'-tetrakis(3-hydroxytetradecanoyl)-D-glucosaminyl-beta-D-1,6-glucosaminyl-alpha-phosphate 4-O'-phosphotransferase (EC 2.7.1.130), no gene assigned.
- H2O + UDP-2,3-bis(3-hydroxytetradecanoyl)glucosamine => 2 H+ + UMP + Lipid X in the cytosol. UDP-2,3-bis[(3R)-3-hydroxymyristoyl]-alpha-D-glucosamine 2,3-bis[(3R)-3-hydroxymyristoyl]-beta-D-glucosaminyl 1-phosphate phosphohydrolase (EC 3.6.1.54), no gene assigned.